Path2Models BMID000000141654: Pentose phosphate pathway
Organism: Bacteroides helcogenes (strain ATCC 35417 / DSM 20613 / JCM 6297 / P 36-108)
22 reactions and 37 genes.
The model assigns no subsystems; reactions are grouped by the KEGG pathway of their KEGG reaction, so a group may be only a fragment of its pathway. Arrows are two-way because the pipeline did not curate directions.

reaction | equation | compartment | EC | gene rule | PMID
MNXR2184_i: D-fructose-1,6-bisphosphate D-glyceraldehyde-3-phosphate-lyase (glycerone-phosphate-forming) | D-fructofuranose 1,6-bisphosphate(4-) <=> D-glyceraldehyde 3-phosphate + glycerone phosphate | intracellular | 4.1.2.13 | Bache_1679 or MetaCyc_GHID_1722_MONOMER | -
MNXR1488_i: 2-dehydro-3-deoxy-D-gluconate-6-phosphate D-glyceraldehyde-3-phosphate-lyase | pyruvate + D-glyceraldehyde 3-phosphate <=> 2-dehydro-3-deoxy-6-phosphonato-D-gluconate(3-) | intracellular | 4.1.2.-, 4.1.2.14 | Bache_2036 or MetaCyc_GHID_2091_MONOMER | -
MNXR1485_i: ATP:2-dehydro-3-deoxy-D-gluconate 6-phosphotransferase | H(+) + 2-dehydro-3-deoxy-6-phosphonato-D-gluconate(3-) + ADP <=> ATP + 2-dehydro-3-deoxy-D-gluconate | intracellular | 2.7.1.45 | Bache_2035 or MetaCyc_GHID_2090_MONOMER | -
MNXR1874_i: 6-Phospho-D-gluconate hydro-lyase(2-dehydro-3-deoxy-6-phospho-D-gluconate-forming) | H2O + 2-dehydro-3-deoxy-6-phosphonato-D-gluconate(3-) <=> 6-phosphonatooxy-D-gluconate | intracellular | 4.2.1.12 | MetaCyc_GHID_3405_MONOMER | -
MNXR2793_i: 6-phospho-D-gluconate:NADP+ 2-oxidoreductase (decarboxylating) | CO(2) + D-ribulose 5-phosphate(2-) + NADPH <=> 6-phosphonatooxy-D-gluconate + NADP(+) | intracellular | 1.1.1.-, 1.1.1.44 | Bache_2720 or MetaCyc_GHID_2790_MONOMER | -
MNXR4190_i: 6-Phospho-D-glucono-1,5-lactone lactonohydrolase | H2O + 6-O-phosphono-D-glucono-1,5-lactone <=> H(+) + 6-phosphonatooxy-D-gluconate | intracellular | 3.1.1.31 | Bache_2718 or MetaCyc_GHID_1589_MONOMER or MetaCyc_GHID_2788_MONOMER | -
MNXR2794_i: ATP:D-Gluconate 6-phosphotransferase | H(+) + 6-phosphonatooxy-D-gluconate + ADP <=> ATP + D-gluconate | intracellular | 2.7.1.12 | MetaCyc_GHID_2417_MONOMER | -
MNXR5689_i: D-Glucono-1,5-lactone lactonohydrolase | H2O + D-glucono-1,5-lactone <=> H(+) + D-gluconate | intracellular | 3.1.1.17 | - | -
MNXR2456_i: D-glucose-6-phosphate:NADP+ 1-oxidoreductase | H(+) + 6-O-phosphono-D-glucono-1,5-lactone + NADPH <=> NADP(+) + beta-D-glucose 6-phosphate(2-) | intracellular | 1.1.1.49 | Bache_2719 or MetaCyc_GHID_2789_MONOMER | -
MNXR6501_i: alpha-D-Glucose 6-phosphate ketol-isomerase | alpha-D-glucose 6-phosphate(2-) <=> beta-D-glucose 6-phosphate(2-) | intracellular | 5.1.3.15, 5.3.1.9 | Bache_3340 | -
MNXR1794_i: 2-deoxy-D-ribose-5-phosphate acetaldehyde-lyase (D-glyceraldehyde-3-phosphate-forming) | D-glyceraldehyde 3-phosphate + acetaldehyde <=> 2-deoxy-D-ribofuranose 5-phosphate(2-) | intracellular | 4.1.2.4 | Bache_0661 or MetaCyc_GHID_680_MONOMER | -
MNXR4396_i: 2-deoxy-D-ribose 1-phosphate 1,5-phosphomutase | 2-deoxy-alpha-D-ribose 1-phosphate(2-) <=> 2-deoxy-D-ribofuranose 5-phosphate(2-) | intracellular | 5.4.2.7 | MetaCyc_GHID_2045_MONOMER | -
MNXR56324_i: Sedoheptulose-7-phosphate:D-glyceraldehyde-3-phosphate glycolaldehyde transferase | sedoheptulose 7-phosphate(2-) + D-glyceraldehyde 3-phosphate <=> D-xylulose 5-phosphate(2-) + D-ribose 5-phosphate | intracellular | 2.2.1.1 | Bache_2866 or MetaCyc_GHID_2940_MONOMER | -
MNXR55861_i: ATP:D-ribose-5-phosphate diphosphotransferase | H(+) + AMP + 5-phosphoribosyl diphosphate <=> ATP + D-ribose 5-phosphate | intracellular | 2.7.6.1 | Bache_2439 or MetaCyc_GHID_1825_MONOMER or MetaCyc_GHID_2501_MONOMER | -
MNXR55894_i: D-ribose-5-phosphate aldose-ketose-isomerase | D-ribulose 5-phosphate(2-) <=> D-ribose 5-phosphate | intracellular | 5.3.1.20, 5.3.1.6 | Bache_2867 or MetaCyc_GHID_2941_MONOMER | -
MNXR4653_i: D-Ribulose-5-phosphate 3-epimerase | D-xylulose 5-phosphate(2-) <=> D-ribulose 5-phosphate(2-) | intracellular | 5.1.3.1 | Bache_0050 or MetaCyc_GHID_50_MONOMER | -
MNXR35646_i: D-Fructose 6-phosphate:D-glyceraldehyde-3-phosphate glycolaldehyde transferase | D-xylulose 5-phosphate(2-) + D-erythrose 4-phosphate(2-) <=> D-glyceraldehyde 3-phosphate + beta-D-fructofuranose 6-phosphate(2-) | intracellular | 2.2.1.1 | Bache_2866 or MetaCyc_GHID_2940_MONOMER | -
MNXR35645_i: sedoheptulose-7-phosphate:D-glyceraldehyde-3-phosphate glyceronetransferase | D-erythrose 4-phosphate(2-) + beta-D-fructofuranose 6-phosphate(2-) <=> sedoheptulose 7-phosphate(2-) + D-glyceraldehyde 3-phosphate | intracellular | 2.2.1.2 | Bache_3040 or MetaCyc_GHID_3114_MONOMER | -
MNXR39694_i: ATP:D-fructose-6-phosphate 1-phosphotransferase | H(+) + D-fructofuranose 1,6-bisphosphate(4-) + ADP <=> ATP + beta-D-fructofuranose 6-phosphate(2-) | intracellular | 2.7.1.11 | Bache_0556 or Bache_3312 or Bache_2731 or MetaCyc_GHID_575_MONOMER or MetaCyc_GHID_3394_MONOMER | -
MNXR39683_i: D-Fructose-1,6-bisphosphate 1-phosphohydrolase | H2O + D-fructofuranose 1,6-bisphosphate(4-) <=> beta-D-fructofuranose 6-phosphate(2-) + phosphate | intracellular | 3.1.3.11 | Bache_2731 or Bache_0556 or Bache_3312 or MetaCyc_GHID_2801_MONOMER | -
MNXR35757_i: alpha-D-Glucose 6-phosphate ketol-isomerase | beta-D-fructofuranose 6-phosphate(2-) <=> alpha-D-glucose 6-phosphate(2-) | intracellular | 5.3.1.9 | Bache_3340 or MetaCyc_GHID_3422_MONOMER | -
MNXR39702_i: ADP:D-fructose-6-phosphate 1-phosphotransferase | H(+) + AMP + D-fructofuranose 1,6-bisphosphate(4-) <=> ADP + beta-D-fructofuranose 6-phosphate(2-) | intracellular | 2.7.1.146 | Bache_0556 or Bache_2731 or Bache_3312 | -